Atrazine degradation in Limosilactobacillus reuteri
Subsystem of Lactobacillus reuteri strain 105w (Tjmoutinho/Lactobacillus), a genome-scale metabolic model of Limosilactobacillus reuteri. It holds 4 reactions and 3 genes.
The model file names no subsystems; reactions are grouped by the subsystem or pathway that their identifiers have in BiGG, VMH, KEGG or MetaCyc, so a group may be only a fragment of its pathway.

1. rxn04779 (rxn04779_c), EC 3.5.4.-
   H2O + H+ + Cyromazine <-> NH3 + N-Cyclopropylammeline  (cytosol)
   Genes: 1598_._339_._peg_._1711

2. rxn04780 (rxn04780_c), EC 3.5.4.-
   H2O + H+ + N-Cyclopropylammeline <-> NH3 + N-Cyclopropylammelide  (cytosol)
   Genes: 1598_._339_._peg_._1711

3. rxn04781 (rxn04781_c), EC 3.5.4.-
   H2O + H+ + N-Cyclopropylammelide <-> Cyanuric acid + Cyclopropylamine  (cytosol)
   Genes: 1598_._339_._peg_._1711

4. biuret amidohydrolase (rxn03849_c), EC 3.5.1.84
   H2O + Biuret <-> NH3 + Allophanate  (cytosol)
   Genes: 1598_._339_._peg_._1697 or 1598_._339_._peg_._901

Genes: 1598_._339_._peg_._1711, 1598_._339_._peg_._1697, 1598_._339_._peg_._901